One subsystem of Path2Models BMID000000142578, a genome-scale metabolic model of Desulfovibrio vulgaris (strain RCH1): 1 reaction and 3 genes.
The model assigns no subsystems; reactions are grouped by the KEGG pathway of their KEGG reaction, so a group may be only a fragment of its pathway. Arrows are two-way because the pipeline did not curate directions.

1. Palmitoyl-CoA hydrolase, EC 3.1.2.2, 3.1.2.22
   H2O + palmitoyl-CoA <-> H(+) + palmitate + CoA  (intracellular)
   Genes: Deval_1385 or Deval_1838 or Deval_2882

Subsystem: Fatty acid elongation